One subsystem of EMBL GEMs Alloprevotella rava F0323, a genome-scale metabolic model of Alloprevotella rava F0323: 4 reactions and 3 genes.
The model file names no subsystems; reactions are grouped by the subsystem or pathway that their identifiers have in BiGG, VMH, KEGG or MetaCyc, so a group may be only a fragment of its pathway.

reaction | equation | compartment | EC | gene rule | PMID
DCMP deaminase | DCMP + H+ + H2O <-> DUMP + Ammonium | cytosol | 3.5.4.12 | WP_009348284.1 | -
DCTP deaminase | CTP + H+ + H2O -> Ammonium + UTP | cytosol | 3.5.4.13 | - | -
ITP:cytidine 5'-phosphotransferase | Cytidine + ITP -> CMP + H+ + IDP | cytosol | 2.7.1.48 | WP_009346655.1 | -
Uridine kinase (ITP:Uridine) | ITP + Uridine -> H+ + IDP + UMP | cytosol | 2.7.1.48 | WP_009346655.1 or WP_009347843.1 | -

Subsystem: Pyrimidine metabolism